Organism: Bos taurus
Category: Metabolic
Propagated by homology from PW037138

Description:
A triglyceride (TG, triacylglycerol, TAG, or triacylglyceride) is an ester derived from glycerol and three fatty acids. Triglycerides are the main constituents of body fat in humans and other animals, as well as vegetable fat. They are also present in the blood to enable the bidirectional transference of adipose fat and blood glucose from the liver, and are a major component of human skin oils. (Wikipedia) De novo biosynthesis of triglycerides is also known as the phosphatidic acid pathway, and it is mainly associated with the liver and adipose tissue. All membrane-localized enzymes are coloured dark green in the image. First, dihydroxyacetone phosphate (or glycerone phosphate) from glycolysis is used by the cytosolic enzyme glycerol-3-phosphate dehydrogenase [NAD(+)] to synthesize sn-glycerol 3-phosphate. Second, the mitochondrial outer membrane enzyme glycerol-3-phosphate acyltransferase esterifies an acyl-group to the sn-1 position of sn-glycerol 3-phosphate to form 1-acyl-sn-glycerol 3-phosphate (lysophosphatidic acid or LPA). The next three steps are localized to the endoplasmic reticulum membrane. The enzyme 1-acyl-sn-glycerol-3-phosphate acyltransferase converts LPA into phosphatidic acid (1,2-diacyl-sn-glycerol 3-phosphate) by esterifying an acyl-group to the sn-2 position of the glycerol backbone. Next, magnesium-dependent phosphatidate phosphatase catalyzes the conversion of phosphatidic acid into diacylglycerol. Last, the enzyme diacylglycerol O-acyltransferase synthesizes triacylglycerol from diacylglycerol and a fatty acyl-CoA.

Reactions among these elements:
1. Dihydroxyacetone phosphate + NADH => Glycerol 3-phosphate + NAD; catalysed by Glycerol-3-phosphate dehydrogenase [NAD(+)], cytoplasmic (GPD1)
2. Docosanoyl-CoA + Glycerol 3-phosphate => Coenzyme A + LysoPA(22:0/0:0); catalysed by Glycerol-3-phosphate acyltransferase (GNPAT)
3. LysoPA(22:0/0:0) + Dihomo-γ-Linolenoyl-CoA => Coenzyme A + PA(22:0/20:3(8Z,11Z,14Z)); catalysed by 1-Acyl-sn-glycerol-3-phosphate acyltransferase
4. PA(22:0/20:3(8Z,11Z,14Z)) + Water => DG(22:0/20:3(8Z,11Z,14Z)/0:0) + Phosphate; catalysed by Phosphatidate phosphatase
5. DG(22:0/20:3(8Z,11Z,14Z)/0:0) + Palmitoleyl-CoA => TG(22:0/20:3(8Z,11Z,14Z)/16:1(9Z)) + Coenzyme A; catalysed by Diacylglycerol O-acyltransferase

Proteins:
Glycerol-3-phosphate dehydrogenase [NAD(+)], cytoplasmic (GPD1, Q5EA88)

Metabolites:
Coenzyme A; DG(22:0/20:3(8Z,11Z,14Z)/0:0); Dihomo-γ-Linolenoyl-CoA; Dihydroxyacetone phosphate; Docosanoyl-CoA; Glycerol 3-phosphate; Hydrogen Ion; LysoPA(22:0/0:0); NAD; NADH; PA(22:0/20:3(8Z,11Z,14Z)); Palmitoleyl-CoA; Phosphate; TG(22:0/20:3(8Z,11Z,14Z)/16:1(9Z)); Water

Pathway: De Novo Triacylglycerol Biosynthesis TG(22:0/20:3(8Z,11Z,14Z)/16:1(9Z)) (PW162972)